Biosynthesis of secondary metabolites - Haloferax mediterranei (part 1 of 2)
KEGG pathway hme01110
Organism: Haloferax mediterranei (Prokaryotes > Archaea > Methanobacteriota > Haloferax)
The steps and any description are KEGG's general ones. This genome's genes are matched to them by orthology.
Class: Pathway map

Valine/isoleucine biosynthesis, pyruvate => valine / 2-oxobutanoate => isoleucine (module M00019, complete in this genome)
1. Pyruvate <=> (S)-2-Acetolactate. (S)-2-Acetolactate + CO2 <=> 2 Pyruvate (R00226, EC 2.2.1.6). Catalysed by acetolactate synthase I/II/III large subunit: ilvB (HFX_1572), ilvB3 (HFX_6032); acetolactate synthase I/III small subunit: ilvN (HFX_1571).
2. (S)-2-Acetolactate <=> 3-Hydroxy-3-methyl-2-oxobutanoic acid (R05071, EC 1.1.1.86). Catalysed by ketol-acid reductoisomerase: ilvC (HFX_1570).
3. 3-Hydroxy-3-methyl-2-oxobutanoic acid <=> (R)-2,3-Dihydroxy-3-methylbutanoate. (R)-2,3-Dihydroxy-3-methylbutanoate + NADP+ <=> 3-Hydroxy-3-methyl-2-oxobutanoic acid + NADPH + H+ (R04440, EC 1.1.1.86). Catalysed by ketol-acid reductoisomerase: ilvC.
Alternative to steps 2-3: (S)-2-Acetolactate => (R)-2,3-Dihydroxy-3-methylbutanoate. (R)-2,3-Dihydroxy-3-methylbutanoate + NADP+ <=> (S)-2-Acetolactate + NADPH + H+ (R04439, EC 1.1.1.86). Catalysed by ketol-acid reductoisomerase: ilvC.
4. (R)-2,3-Dihydroxy-3-methylbutanoate <=> 3-Methyl-2-oxobutanoic acid. (R)-2,3-Dihydroxy-3-methylbutanoate <=> 3-Methyl-2-oxobutanoic acid + H2O (R04441, EC 4.2.1.9). Catalysed by dihydroxy-acid dehydratase: ilvD (HFX_2667).
5. 3-Methyl-2-oxobutanoic acid <=> L-Valine. L-Valine + 2-Oxoglutarate <=> 3-Methyl-2-oxobutanoic acid + L-Glutamate (R01214, EC 2.6.1.42). Catalysed by branched-chain amino acid aminotransferase: ilvE2 (HFX_0314), ilvE (HFX_0667).
6. New starting compound: 2-Oxobutanoate <=> (S)-2-Aceto-2-hydroxybutanoate. Pyruvate + 2-Oxobutanoate <=> (S)-2-Aceto-2-hydroxybutanoate + CO2 (R08648, EC 2.2.1.6). Catalysed by acetolactate synthase I/II/III large subunit: ilvB, ilvB3; acetolactate synthase I/III small subunit: ilvN.
7. (S)-2-Aceto-2-hydroxybutanoate <=> (R)-3-Hydroxy-3-methyl-2-oxopentanoate (R05069, EC 1.1.1.86). Catalysed by ketol-acid reductoisomerase: ilvC.
8. (R)-3-Hydroxy-3-methyl-2-oxopentanoate <=> (R)-2,3-Dihydroxy-3-methylpentanoate. (R)-2,3-Dihydroxy-3-methylpentanoate + NADP+ <=> (R)-3-Hydroxy-3-methyl-2-oxopentanoate + NADPH + H+ (R05068, EC 1.1.1.86). Catalysed by ketol-acid reductoisomerase: ilvC.
9. (R)-2,3-Dihydroxy-3-methylpentanoate <=> (S)-3-Methyl-2-oxopentanoic acid. (R)-2,3-Dihydroxy-3-methylpentanoate <=> (S)-3-Methyl-2-oxopentanoic acid + H2O (R05070, EC 4.2.1.9). Catalysed by dihydroxy-acid dehydratase: ilvD.
10. (S)-3-Methyl-2-oxopentanoic acid <=> L-Isoleucine. L-Isoleucine + 2-Oxoglutarate <=> (S)-3-Methyl-2-oxopentanoic acid + L-Glutamate (R02199, EC 2.6.1.42). Catalysed by branched-chain amino acid aminotransferase: ilvE2, ilvE.

C5 isoprenoid biosynthesis, mevalonate pathway, archaea (module M00849, complete in this genome)
1. Acetyl-CoA <=> Acetoacetyl-CoA. 2 Acetyl-CoA <=> CoA + Acetoacetyl-CoA (R00238, EC 2.3.1.16, 2.3.1.9). Catalysed by acetyl-CoA C-acetyltransferase: paaJ (HFX_0804), phaAa (HFX_1023), bktBa (HFX_6004), acaB (HFX_6015), yqeF (HFX_6051), acaB2 (HFX_6358); acetyl-CoA acyltransferase: paaJ (HFX_2006), aca1 (HFX_6356).
2. Acetoacetyl-CoA + Acetyl-CoA <=> (S)-3-Hydroxy-3-methylglutaryl-CoA. (S)-3-Hydroxy-3-methylglutaryl-CoA + CoA <=> Acetyl-CoA + H2O + Acetoacetyl-CoA (R01978, EC 2.3.3.10). Catalysed by hydroxymethylglutaryl-CoA synthase: mvaB (HFX_2424), mvaB_1 (HFX_6357).
3. (S)-3-Hydroxy-3-methylglutaryl-CoA <=> (R)-Mevalonate. (R)-Mevalonate + CoA + 2 NADP+ <=> (S)-3-Hydroxy-3-methylglutaryl-CoA + 2 NADPH + 2 H+ (R02082, EC 1.1.1.34). Catalysed by hydroxymethylglutaryl-CoA reductase (NADPH): hmgR (HFX_2609).
4. (R)-Mevalonate <=> (R)-5-Phosphomevalonate. ATP + (R)-Mevalonate <=> ADP + (R)-5-Phosphomevalonate (R02245, EC 2.7.1.36). Catalysed by mevalonate kinase: erg12 (HFX_2773).
5. (R)-5-Phosphomevalonate <=> trans-Anhydromevalonate 5-phosphate. Reaction R12894. No gene is listed for this step.
6. trans-Anhydromevalonate 5-phosphate <=> Isopentenyl phosphate. Reaction R12895. No gene is listed for this step.
Alternative to steps 5-6: (R)-5-Phosphomevalonate <=> Isopentenyl phosphate. (R)-5-Phosphomevalonate + ATP <=> Isopentenyl phosphate + ADP + Orthophosphate + CO2 (R10561, EC 4.1.1.99). Catalysed by phosphomevalonate decarboxylase: dmd (HFX_1486).
7. From the product of step 3: (R)-Mevalonate <=> (R)-Mevalonate 3-phosphate. Reaction R10779. No gene is listed for this step.
8. (R)-Mevalonate 3-phosphate <=> (R)-Mevalonate 3,5-bisphosphate. Reaction R10780. No gene is listed for this step.
9. (R)-Mevalonate 3,5-bisphosphate <=> Isopentenyl phosphate. Reaction R10781. No gene is listed for this step.
10. Isopentenyl phosphate <=> Isopentenyl diphosphate. ATP + Isopentenyl phosphate <=> ADP + Isopentenyl diphosphate (R10093, EC 2.7.4.26). Catalysed by isopentenyl phosphate kinase: HFX_2774.
11. Isopentenyl diphosphate <=> Dimethylallyl diphosphate (R01123, EC 5.3.3.2). Catalysed by isopentenyl-diphosphate Delta-isomerase: idi (HFX_2519), idiB_1 (HFX_5176).

Tryptophan biosynthesis, chorismate => tryptophan (module M00023, complete in this genome)
1. Chorismate <=> Anthranilate. Chorismate + Ammonia <=> Anthranilate + Pyruvate + H2O (R00985, EC 4.1.3.27). Catalysed by anthranilate synthase component I: trpE_2 (HFX_0670), trpE (HFX_2463); anthranilate synthase component II: trpD2 (HFX_0669), pabA (HFX_2462). Alternatively: Chorismate + L-Glutamine <=> Anthranilate + Pyruvate + L-Glutamate (R00986, EC 4.1.3.27). Catalysed by anthranilate synthase component I: trpE_2, trpE; anthranilate synthase component II: trpD2, pabA.
2. Anthranilate <=> N-(5-Phospho-D-ribosyl)anthranilate. N-(5-Phospho-D-ribosyl)anthranilate + Diphosphate <=> Anthranilate + 5-Phospho-alpha-D-ribose 1-diphosphate (R01073, EC 2.4.2.18). Catalysed by anthranilate phosphoribosyltransferase: trpD (HFX_2278), trpD (HFX_2465).
3. N-(5-Phospho-D-ribosyl)anthranilate <=> 1-(2-Carboxyphenylamino)-1-deoxy-D-ribulose 5-phosphate (R03509, EC 5.3.1.24). Catalysed by phosphoribosylanthranilate isomerase: trpF (HFX_2464).
4. 1-(2-Carboxyphenylamino)-1-deoxy-D-ribulose 5-phosphate <=> Indoleglycerol phosphate. 1-(2-Carboxyphenylamino)-1-deoxy-D-ribulose 5-phosphate <=> Indoleglycerol phosphate + CO2 + H2O (R03508, EC 4.1.1.48). Catalysed by indole-3-glycerol phosphate synthase: trpC (HFX_0746).
5. Indoleglycerol phosphate <=> L-Tryptophan. L-Serine + Indoleglycerol phosphate <=> L-Tryptophan + D-Glyceraldehyde 3-phosphate + H2O (R02722, EC 4.2.1.20). Catalysed by tryptophan synthase alpha chain: trpA (HFX_0748); tryptophan synthase beta chain: trpB (HFX_0747), trpB_2 (HFX_6346).

Threonine biosynthesis, aspartate => homoserine => threonine (module M00018, complete in this genome)
1. L-Aspartate <=> 4-Phospho-L-aspartate. ATP + L-Aspartate <=> ADP + 4-Phospho-L-aspartate (R00480, EC 2.7.2.4). Catalysed by aspartate kinase: lysC (HFX_0007).
2. 4-Phospho-L-aspartate <=> L-Aspartate 4-semialdehyde. L-Aspartate 4-semialdehyde + Orthophosphate + NADP+ <=> 4-Phospho-L-aspartate + NADPH + H+ (R02291, EC 1.2.1.11). Catalysed by aspartate-semialdehyde dehydrogenase: asd (HFX_2491).
3. L-Aspartate 4-semialdehyde <=> L-Homoserine. L-Homoserine + NAD+ <=> L-Aspartate 4-semialdehyde + NADH + H+ (R01773, EC 1.1.1.3). Catalysed by homoserine dehydrogenase: hom (HFX_0345). Alternatively: L-Homoserine + NADP+ <=> L-Aspartate 4-semialdehyde + NADPH + H+ (R01775, EC 1.1.1.3). Catalysed by homoserine dehydrogenase: hom.
4. L-Homoserine <=> O-Phospho-L-homoserine. ATP + L-Homoserine <=> ADP + O-Phospho-L-homoserine (R01771, EC 2.7.1.39). Catalysed by homoserine kinase: thrB (HFX_2347).
5. O-Phospho-L-homoserine <=> L-Threonine. O-Phospho-L-homoserine + H2O <=> L-Threonine + Orthophosphate (R01466, EC 4.2.3.1). Catalysed by threonine synthase: thrC4 (HFX_0436), thrC (HFX_0787), thrC (HFX_2961).

Bacterioruberin biosynthesis, archaea, lycopene => bacterioruberin (module M01041, complete in this genome)
1. Lycopene <=> Dihydroisopentenyldehydrorhodopin. Dimethylallyl diphosphate + Lycopene + H2O <=> Dihydroisopentenyldehydrorhodopin + Diphosphate (R12285, EC 2.5.1.150). Catalysed by lycopene elongase/hydratase (dihydrobisanhydrobacterioruberin-forming): ubiA (HFX_2549).
2. Dihydroisopentenyldehydrorhodopin <=> Isopentenyldehydrorhodopin. Dihydroisopentenyldehydrorhodopin + Acceptor <=> Isopentenyldehydrorhodopin + Reduced acceptor (R12708, EC 1.3.99.37). Catalysed by 1-hydroxy-2-isopentenylcarotenoid 3,4-desaturase: HFX_2550.
3. Isopentenyldehydrorhodopin <=> Dihydrobisanhydrobacterioruberin. Dimethylallyl diphosphate + Isopentenyldehydrorhodopin + H2O <=> Dihydrobisanhydrobacterioruberin + Diphosphate (R12286, EC 2.5.1.150). Catalysed by lycopene elongase/hydratase (dihydrobisanhydrobacterioruberin-forming): ubiA.
4. Dihydrobisanhydrobacterioruberin <=> Bisanhydrobacterioruberin. Dihydrobisanhydrobacterioruberin + Acceptor <=> Bisanhydrobacterioruberin + Reduced acceptor (R12709, EC 1.3.99.37). Catalysed by 1-hydroxy-2-isopentenylcarotenoid 3,4-desaturase: HFX_2550.
5. Bisanhydrobacterioruberin <=> Monoanhydrobacterioruberin. Monoanhydrobacterioruberin <=> Bisanhydrobacterioruberin + H2O (R12712, EC 4.2.1.161). Catalysed by bisanhydrobacterioruberin hydratase: HFX_2548.
6. Monoanhydrobacterioruberin <=> Bacterioruberin. Bacterioruberin <=> Monoanhydrobacterioruberin + H2O (R12711, EC 4.2.1.161). Catalysed by bisanhydrobacterioruberin hydratase: HFX_2548.

Glyoxylate cycle (module M00012, complete in this genome)
1. Acetyl-CoA + Oxaloacetate <=> Citrate. Citrate + CoA <=> Acetyl-CoA + H2O + Oxaloacetate (R00351, EC 2.3.3.1, 2.3.3.5). Catalysed by citrate synthase: citZ (HFX_0432), gltA (HFX_6170).
2. Citrate <=> cis-Aconitate. Citrate <=> cis-Aconitate + H2O (R01325, EC 4.2.1.3). Catalysed by aconitate hydratase: acnA (HFX_0511), citB (HFX_2049).
3. cis-Aconitate <=> Isocitrate. Isocitrate <=> cis-Aconitate + H2O (R01900, EC 4.2.1.3). Catalysed by aconitate hydratase: acnA, citB.
4. Isocitrate <=> Glyoxylate. Isocitrate <=> Succinate + Glyoxylate (R00479, EC 4.1.3.1). Catalysed by isocitrate/methylisocitrate lyase: aceA (HFX_2079).
5. Acetyl-CoA + Glyoxylate => (S)-Malate. L-Malyl-CoA <=> Acetyl-CoA + Glyoxylate (R00473, EC 4.1.3.24). Catalysed by bifunctional (S)-malyl-CoA lyase/thioesterase: aceB (HFX_2078). Then: L-Malyl-CoA + H2O <=> (S)-Malate + CoA (R10612, EC 3.1.2.30). Catalysed by bifunctional (S)-malyl-CoA lyase/thioesterase: aceB.
6. (S)-Malate <=> Oxaloacetate. (S)-Malate + NAD+ <=> Oxaloacetate + NADH + H+ (R00342, EC 1.1.1.37). Catalysed by malate dehydrogenase: mdhA (HFX_3026).

Leucine biosynthesis, 2-oxoisovalerate => 2-oxoisocaproate (module M00432, complete in this genome)
1. 3-Methyl-2-oxobutanoic acid + Acetyl-CoA <=> alpha-Isopropylmalate. alpha-Isopropylmalate + CoA <=> Acetyl-CoA + 3-Methyl-2-oxobutanoic acid + H2O (R01213, EC 2.3.3.13). Catalysed by 2-isopropylmalate synthase: leuA2 (HFX_1573).
2. alpha-Isopropylmalate <=> (2R,3S)-3-Isopropylmalate. alpha-Isopropylmalate <=> 2-Isopropylmaleate + H2O (R03968, EC 4.2.1.33). Catalysed by 3-isopropylmalate/(R)-2-methylmalate dehydratase large subunit: leuC (HFX_1568); 3-isopropylmalate/(R)-2-methylmalate dehydratase small subunit: leuD (HFX_1567). Then: (2R,3S)-3-Isopropylmalate <=> 2-Isopropylmaleate + H2O (R04001, EC 4.2.1.33). Catalysed by 3-isopropylmalate/(R)-2-methylmalate dehydratase large subunit: leuC; 3-isopropylmalate/(R)-2-methylmalate dehydratase small subunit: leuD.
3. (2R,3S)-3-Isopropylmalate => 4-Methyl-2-oxopentanoate. (2R,3S)-3-Isopropylmalate + NAD+ <=> (2S)-2-Isopropyl-3-oxosuccinate + NADH + H+ (R04426, EC 1.1.1.85). Catalysed by 3-isopropylmalate dehydrogenase: leuB (HFX_1566). Then: 4-Methyl-2-oxopentanoate + CO2 <=> (2S)-2-Isopropyl-3-oxosuccinate (R01652). Non-enzymatic.

Heme biosynthesis, archaea, siroheme => heme (module M00847, complete in this genome)
1. Siroheme <=> 12,18-Didecarboxysiroheme. Siroheme <=> 12,18-Didecarboxysiroheme + 2 CO2 (R12000, EC 4.1.1.111). Catalysed by siroheme decarboxylase: nirD (HFX_2279), nirH (HFX_2323).
2. 12,18-Didecarboxysiroheme <=> Fe-coproporphyrin III (R12001). Catalysed by Fe-coproporphyrin III synthase: nirJ (HFX_1129).
3. Fe-coproporphyrin III <=> Heme. Fe-coproporphyrin III + 2 S-Adenosyl-L-methionine <=> Heme + 2 CO2 + 2 5'-Deoxyadenosine + 2 L-Methionine (R12002, EC 1.3.98.6). Catalysed by AdoMet-dependent heme synthase: cmo_1 (HFX_2185). Alternatively: Fe-coproporphyrin III + 2 Hydrogen peroxide <=> Heme + 2 CO2 + 4 H2O (R11522, EC 1.3.98.5). Catalysed by hydrogen peroxide-dependent heme synthase: HFX_1953.

C10-C20 isoprenoid biosynthesis, bacteria (module M00364, complete in this genome)
1. Dimethylallyl diphosphate + Isopentenyl diphosphate <=> Geranyl diphosphate. Dimethylallyl diphosphate + Isopentenyl diphosphate <=> Diphosphate + Geranyl diphosphate (R01658, EC 2.5.1.1). Catalysed by geranylgeranyl diphosphate synthase, type I: ispA (HFX_0289), idsA (HFX_2735).
2. Geranyl diphosphate + Isopentenyl diphosphate <=> trans,trans-Farnesyl diphosphate. Geranyl diphosphate + Isopentenyl diphosphate <=> Diphosphate + trans,trans-Farnesyl diphosphate (R02003, EC 2.5.1.10). Catalysed by geranylgeranyl diphosphate synthase, type I: ispA, idsA.
3. trans,trans-Farnesyl diphosphate + Isopentenyl diphosphate <=> Geranylgeranyl diphosphate. trans,trans-Farnesyl diphosphate + Isopentenyl diphosphate <=> Diphosphate + Geranylgeranyl diphosphate (R02061, EC 2.5.1.29). Catalysed by geranylgeranyl diphosphate synthase, type I: ispA, idsA.

Cysteine biosynthesis, serine => cysteine (module M00021, complete in this genome)
1. L-Serine <=> O-Acetyl-L-serine. L-Serine + Acetyl-CoA <=> O-Acetyl-L-serine + CoA (R00586, EC 2.3.1.30). Catalysed by serine O-acetyltransferase: cysE1 (HFX_2100).
2. O-Acetyl-L-serine + Hydrogen sulfide <=> L-Cysteine. O-Acetyl-L-serine + Hydrogen sulfide <=> L-Cysteine + Acetate (R00897, EC 2.5.1.47). Catalysed by cysteine synthase: cysK_2 (HFX_1745), cysK (HFX_5170).

Histidine biosynthesis, PRPP => histidine (module M00026, partly present)
1. 5-Phospho-alpha-D-ribose 1-diphosphate <=> 1-(5-Phospho-D-ribosyl)-ATP. 1-(5-Phospho-D-ribosyl)-ATP + Diphosphate <=> ATP + 5-Phospho-alpha-D-ribose 1-diphosphate (R01071, EC 2.4.2.17). Catalysed by ATP phosphoribosyltransferase: hisG (HFX_0163).
2. 1-(5-Phospho-D-ribosyl)-ATP <=> Phosphoribosyl-AMP. 1-(5-Phospho-D-ribosyl)-ATP + H2O <=> Phosphoribosyl-AMP + Diphosphate (R04035, EC 3.6.1.31). Catalysed by phosphoribosyl-ATP pyrophosphohydrolase: hisI (HFX_0400).
3. Phosphoribosyl-AMP <=> 5-(5-Phospho-D-ribosylaminoformimino)-1-(5-phosphoribosyl)-imidazole-4-carboxamide. Phosphoribosyl-AMP + H2O <=> 5-(5-Phospho-D-ribosylaminoformimino)-1-(5-phosphoribosyl)-imidazole-4-carboxamide (R04037, EC 3.5.4.19). Catalysed by phosphoribosyl-AMP cyclohydrolase: hisI (HFX_2986).
4. 5-(5-Phospho-D-ribosylaminoformimino)-1-(5-phosphoribosyl)-imidazole-4-carboxamide <=> N-(5'-Phospho-D-1'-ribulosylformimino)-5-amino-1-(5''-phospho-D-ribosyl)-4-imidazolecarboxamide (R04640, EC 5.3.1.16). Catalysed by phosphoribosylformimino-5-aminoimidazole carboxamide ribotide isomerase: hisA (HFX_2982).
5. N-(5'-Phospho-D-1'-ribulosylformimino)-5-amino-1-(5''-phospho-D-ribosyl)-4-imidazolecarboxamide <=> D-erythro-1-(Imidazol-4-yl)glycerol 3-phosphate. N-(5'-Phospho-D-1'-ribulosylformimino)-5-amino-1-(5''-phospho-D-ribosyl)-4-imidazolecarboxamide + L-Glutamine <=> D-erythro-1-(Imidazol-4-yl)glycerol 3-phosphate + 1-(5'-Phosphoribosyl)-5-amino-4-imidazolecarboxamide + L-Glutamate (R04558, EC 4.3.2.10). Catalysed by imidazole glycerol-phosphate synthase subunit HisF: hisF (HFX_1042); imidazole glycerol-phosphate synthase subunit HisH: hisH (HFX_0413).
6. D-erythro-1-(Imidazol-4-yl)glycerol 3-phosphate <=> 3-(Imidazol-4-yl)-2-oxopropyl phosphate. D-erythro-1-(Imidazol-4-yl)glycerol 3-phosphate <=> 3-(Imidazol-4-yl)-2-oxopropyl phosphate + H2O (R03457, EC 4.2.1.19). Catalysed by imidazoleglycerol-phosphate dehydratase: hisB (HFX_2980).
7. 3-(Imidazol-4-yl)-2-oxopropyl phosphate <=> L-Histidinol phosphate. L-Histidinol phosphate + 2-Oxoglutarate <=> 3-(Imidazol-4-yl)-2-oxopropyl phosphate + L-Glutamate (R03243, EC 2.6.1.9). Catalysed by histidinol-phosphate aminotransferase: cobD (HFX_0580), hisC (HFX_1360).
8. L-Histidinol phosphate <=> L-Histidinol. Reaction R03013. No gene is listed for this step.
9. L-Histidinol <=> L-Histidinal. L-Histidinol + NAD+ <=> L-Histidinal + NADH + H+ (R03012, EC 1.1.1.23). Catalysed by histidinol dehydrogenase: hisD (HFX_2691).
10. L-Histidinal <=> L-Histidine. L-Histidinal + H2O + NAD+ <=> L-Histidine + NADH + H+ (R01163, EC 1.1.1.23). Catalysed by histidinol dehydrogenase: hisD.

Lysine biosynthesis, DAP aminotransferase pathway, aspartate => lysine (module M00527, partly present)
1. L-Aspartate <=> 4-Phospho-L-aspartate. Reaction R00480 (lysC), as in step 1 of module M00018.
2. 4-Phospho-L-aspartate <=> L-Aspartate 4-semialdehyde. Reaction R02291 (asd), as in step 2 of module M00018.
3. L-Aspartate 4-semialdehyde <=> (2S,4S)-4-Hydroxy-2,3,4,5-tetrahydrodipicolinate. L-Aspartate 4-semialdehyde + Pyruvate <=> (2S,4S)-4-Hydroxy-2,3,4,5-tetrahydrodipicolinate + H2O (R10147, EC 4.3.3.7). Catalysed by 4-hydroxy-tetrahydrodipicolinate synthase: kdgA2 (HFX_1109).
4. (2S,4S)-4-Hydroxy-2,3,4,5-tetrahydrodipicolinate <=> 2,3,4,5-Tetrahydrodipicolinate. 2,3,4,5-Tetrahydrodipicolinate + NAD+ + H2O <=> (2S,4S)-4-Hydroxy-2,3,4,5-tetrahydrodipicolinate + NADH + H+ (R04198, EC 1.17.1.8). Catalysed by 4-hydroxy-tetrahydrodipicolinate reductase: dapB (HFX_1108). Alternatively: 2,3,4,5-Tetrahydrodipicolinate + NADP+ + H2O <=> (2S,4S)-4-Hydroxy-2,3,4,5-tetrahydrodipicolinate + NADPH + H+ (R04199, EC 1.17.1.8). Catalysed by 4-hydroxy-tetrahydrodipicolinate reductase: dapB.
5. 2,3,4,5-Tetrahydrodipicolinate <=> LL-2,6-Diaminoheptanedioate. Reaction R07613. No gene is listed for this step.
6. LL-2,6-Diaminoheptanedioate <=> meso-2,6-Diaminoheptanedioate (R02735, EC 5.1.1.7). Catalysed by diaminopimelate epimerase: dapF (HFX_1105).
7. meso-2,6-Diaminoheptanedioate <=> L-Lysine. meso-2,6-Diaminoheptanedioate <=> L-Lysine + CO2 (R00451, EC 4.1.1.20). Catalysed by diaminopimelate decarboxylase: lysA (HFX_1106).

Siroheme biosynthesis, glutamyl-tRNA => siroheme (module M00846, partly present)
1. L-Glutamyl-tRNA(Glu) <=> (S)-4-Amino-5-oxopentanoate. L-Glutamyl-tRNA(Glu) + NADPH + H+ <=> (S)-4-Amino-5-oxopentanoate + tRNA(Glu) + NADP+ (R04109, EC 1.2.1.70). Catalysed by glutamyl-tRNA reductase: hemA (HFX_2321).
2. (S)-4-Amino-5-oxopentanoate <=> 5-Aminolevulinate. 5-Aminolevulinate <=> (S)-4-Amino-5-oxopentanoate (R02272, EC 5.4.3.8). Catalysed by glutamate-1-semialdehyde 2,1-aminomutase: hemL (HFX_0090).
3. 5-Aminolevulinate <=> Porphobilinogen. 2 5-Aminolevulinate <=> Porphobilinogen + 2 H2O (R00036, EC 4.2.1.24). Catalysed by porphobilinogen synthase: hemB (HFX_0096).
4. Porphobilinogen <=> Hydroxymethylbilane. 4 Porphobilinogen + H2O <=> Hydroxymethylbilane + 4 Ammonia (R00084, EC 2.5.1.61). Catalysed by hydroxymethylbilane synthase: hemC (HFX_0088).
5. Hydroxymethylbilane <=> Uroporphyrinogen III. Hydroxymethylbilane <=> Uroporphyrinogen III + H2O (R03165, EC 4.2.1.75). Catalysed by uroporphyrinogen-III synthase: hemD (HFX_0086).
6. Uroporphyrinogen III <=> Precorrin 2. 2 S-Adenosyl-L-methionine + Uroporphyrinogen III <=> 2 S-Adenosyl-L-homocysteine + Precorrin 2 (R03194, EC 2.1.1.107). Catalysed by uroporphyrin-III C-methyltransferase: cobA (HFX_0087).
7. Precorrin 2 <=> Sirohydrochlorin. Precorrin 2 + NAD+ <=> Sirohydrochlorin + NADH + H+ (R03947, EC 1.3.1.76). Catalysed by precorrin-2 dehydrogenase: cysG (HFX_2322).
8. Sirohydrochlorin <=> Siroheme. Reaction R02864. No gene is listed for this step.

Menaquinone biosynthesis, chorismate (+ polyprenyl-PP) => menaquinol (module M00116, partly present)
1. Chorismate <=> Isochorismate (R01717, EC 5.4.4.2). Catalysed by menaquinone-specific isochorismate synthase: menF (HFX_1533).
2. Isochorismate <=> 2-Succinyl-5-enolpyruvyl-6-hydroxy-3-cyclohexene-1-carboxylate. Isochorismate + 2-Oxoglutarate <=> 2-Succinyl-5-enolpyruvyl-6-hydroxy-3-cyclohexene-1-carboxylate + CO2 (R08165, EC 2.2.1.9). Catalysed by 2-succinyl-5-enolpyruvyl-6-hydroxy-3-cyclohexene-1-carboxylate synthase: menD (HFX_1532).
3. 2-Succinyl-5-enolpyruvyl-6-hydroxy-3-cyclohexene-1-carboxylate <=> (1R,6R)-6-Hydroxy-2-succinylcyclohexa-2,4-diene-1-carboxylate. Reaction R08166. No gene is listed for this step.
4. (1R,6R)-6-Hydroxy-2-succinylcyclohexa-2,4-diene-1-carboxylate <=> 2-Succinylbenzoate. 2-Succinylbenzoate + H2O <=> (1R,6R)-6-Hydroxy-2-succinylcyclohexa-2,4-diene-1-carboxylate (R04031, EC 4.2.1.113). Catalysed by o-succinylbenzoate synthase: menC (HFX_1526).
5. 2-Succinylbenzoate <=> 2-Succinylbenzoyl-CoA. ATP + 2-Succinylbenzoate + CoA <=> AMP + Diphosphate + 2-Succinylbenzoyl-CoA (R04030, EC 6.2.1.26). Catalysed by o-succinylbenzoate---CoA ligase: caiC (HFX_1452).
6. 2-Succinylbenzoyl-CoA <=> 1,4-Dihydroxy-2-naphthoyl-CoA. 2-Succinylbenzoyl-CoA <=> 1,4-Dihydroxy-2-naphthoyl-CoA + H2O (R07263, EC 4.1.3.36). Catalysed by naphthoate synthase: menB (HFX_1530).
7. 1,4-Dihydroxy-2-naphthoyl-CoA <=> 1,4-Dihydroxy-2-naphthoate. Reaction R07262. No gene is listed for this step.
8. 1,4-Dihydroxy-2-naphthoate + all-trans-Polyprenyl diphosphate <=> Demethylmenaquinol. all-trans-Polyprenyl diphosphate + 1,4-Dihydroxy-2-naphthoate <=> Demethylmenaquinol + Diphosphate + CO2 (R10757, EC 2.5.1.74). Catalysed by 1,4-dihydroxy-2-naphthoate polyprenyltransferase: menA (HFX_1527).
9. Demethylmenaquinol <=> Menaquinol. Reaction R09736. No gene is listed for this step.

Shikimate pathway, phosphoenolpyruvate + erythrose-4P => chorismate (module M00022, partly present)
1. Phosphoenolpyruvate + D-Erythrose 4-phosphate <=> 2-Dehydro-3-deoxy-D-arabino-heptonate 7-phosphate. Reaction R01826. No gene is listed for this step.
2. 2-Dehydro-3-deoxy-D-arabino-heptonate 7-phosphate <=> 3-Dehydroquinate. Reaction R03083. No gene is listed for this step.
3. 3-Dehydroquinate <=> 3-Dehydroshikimate. 3-Dehydroquinate <=> 3-Dehydroshikimate + H2O (R03084, EC 4.2.1.10). Catalysed by 3-dehydroquinate dehydratase I: aroD (HFX_0759).
4. 3-Dehydroshikimate <=> Shikimate. Shikimate + NADP+ <=> 3-Dehydroshikimate + NADPH + H+ (R02413, EC 1.1.1.25). Catalysed by shikimate dehydrogenase: aroE (HFX_0672).
5. Shikimate <=> Shikimate 3-phosphate. ATP + Shikimate <=> ADP + Shikimate 3-phosphate (R02412, EC 2.7.1.71). Catalysed by shikimate kinase: HFX_1401.
6. Shikimate 3-phosphate <=> 5-O-(1-Carboxyvinyl)-3-phosphoshikimate. Phosphoenolpyruvate + Shikimate 3-phosphate <=> Orthophosphate + 5-O-(1-Carboxyvinyl)-3-phosphoshikimate (R03460, EC 2.5.1.19). Catalysed by 3-phosphoshikimate 1-carboxyvinyltransferase: aroA (HFX_1375).
7. 5-O-(1-Carboxyvinyl)-3-phosphoshikimate <=> Chorismate. 5-O-(1-Carboxyvinyl)-3-phosphoshikimate <=> Chorismate + Orthophosphate (R01714, EC 4.2.3.5). Catalysed by chorismate synthase: aroC (HFX_1372).

Ornithine-ammonia cycle (module M00978, partly present)
1. Ammonia <=> L-Glutamine. ATP + L-Glutamate + Ammonia <=> ADP + Orthophosphate + L-Glutamine (R00253, EC 6.3.1.2). Catalysed by glutamine synthetase: glnA (HFX_0245), glnA (HFX_1686).
2. L-Glutamine <=> Carbamoyl phosphate. 2 ATP + L-Glutamine + HCO3- + H2O <=> 2 ADP + Orthophosphate + L-Glutamate + Carbamoyl phosphate (R00575, EC 6.3.5.5). Catalysed by carbamoyl-phosphate synthase large subunit: carB (HFX_2368); carbamoyl-phosphate synthase small subunit: carA (HFX_2521).
3. Carbamoyl phosphate <=> L-Citrulline. Carbamoyl phosphate + L-Ornithine <=> Orthophosphate + L-Citrulline (R01398, EC 2.1.3.3). Catalysed by ornithine carbamoyltransferase: argF (HFX_0041).
4. L-Citrulline <=> N-(L-Arginino)succinate. ATP + L-Citrulline + L-Aspartate <=> AMP + Diphosphate + N-(L-Arginino)succinate (R01954, EC 6.3.4.5). Catalysed by argininosuccinate synthase: argG (HFX_0050).
5. N-(L-Arginino)succinate <=> L-Arginine. N-(L-Arginino)succinate <=> Fumarate + L-Arginine (R01086, EC 4.3.2.1). Catalysed by argininosuccinate lyase: argH (HFX_0049).
6. L-Arginine <=> CO2 + Ammonia. Reaction R13308. No gene is listed for this step.

Pantothenate biosynthesis, valine/L-aspartate => pantothenate (module M00119, partly present)
1. L-Valine <=> 3-Methyl-2-oxobutanoic acid. Reaction R01214 (ilvE2, ilvE), as in step 5 of module M00019.
2. 3-Methyl-2-oxobutanoic acid <=> 2-Dehydropantoate. 5,10-Methylenetetrahydrofolate + 3-Methyl-2-oxobutanoic acid + H2O <=> Tetrahydrofolate + 2-Dehydropantoate (R01226, EC 2.1.2.11). Catalysed by 3-methyl-2-oxobutanoate hydroxymethyltransferase: panB (HFX_2716).
3. 2-Dehydropantoate <=> (R)-Pantoate. (R)-Pantoate + NADP+ <=> 2-Dehydropantoate + NADPH + H+ (R02472, EC 1.1.1.169). Catalysed by 2-dehydropantoate 2-reductase: apbA (HFX_0077).
4. New starting compound: L-Aspartate <=> beta-Alanine. L-Aspartate <=> beta-Alanine + CO2 (R00489, EC 4.1.1.11). Catalysed by tyrosine decarboxylase / aspartate 1-decarboxylase: HFX_0780.
5. (R)-Pantoate + beta-Alanine <=> Pantothenate. Reaction R02473. No gene is listed for this step.

Phenylalanine biosynthesis, chorismate => phenylpyruvate => phenylalanine (module M00024, partly present)
1. Chorismate <=> Prephenate (R01715, EC 5.4.99.5). Catalysed by chorismate mutase: pheA1 (HFX_1400).
2. Prephenate <=> Phenylpyruvate. Prephenate <=> Phenylpyruvate + H2O + CO2 (R01373, EC 4.2.1.51). Catalysed by prephenate dehydratase: pheA2 (HFX_0414).
3. Phenylpyruvate <=> L-Phenylalanine. L-Phenylalanine + 2-Oxoglutarate <=> Phenylpyruvate + L-Glutamate (R00694, EC 2.6.1.1, 2.6.1.9). Catalysed by aspartate aminotransferase: avtA (HFX_0971), avtA (HFX_1659), aspC1 (HFX_6040); histidinol-phosphate aminotransferase: cobD, hisC.

Further reactions
trans,trans-Farnesyl diphosphate <=> Presqualene diphosphate. 2 trans,trans-Farnesyl diphosphate <=> Diphosphate + Presqualene diphosphate (R00702, EC 2.5.1.21). Catalysed by farnesyl-diphosphate farnesyltransferase: fdfT (HFX_1151).
Presqualene diphosphate <=> Squalene. Presqualene diphosphate + NADPH + H+ <=> Diphosphate + Squalene + NADP+ (R02872, EC 2.5.1.21). Catalysed by farnesyl-diphosphate farnesyltransferase: fdfT.
3-Oxo-OPC8-CoA <=> OPC6-CoA. OPC6-CoA + Acetyl-CoA <=> CoA + 3-Oxo-OPC8-CoA (R07891, EC 2.3.1.16). Catalysed by acetyl-CoA acyltransferase: paaJ, aca1.
3-Oxo-OPC6-CoA <=> OPC4-CoA. OPC4-CoA + Acetyl-CoA <=> CoA + 3-Oxo-OPC6-CoA (R07895, EC 2.3.1.16). Catalysed by acetyl-CoA acyltransferase: paaJ, aca1.
3-Oxo-OPC4-CoA <=> (+)-7-Isojasmonic acid CoA. (+)-7-Isojasmonic acid CoA + Acetyl-CoA <=> CoA + 3-Oxo-OPC4-CoA (R07899, EC 2.3.1.16). Catalysed by acetyl-CoA acyltransferase: paaJ, aca1.
Geranylgeranyl diphosphate <=> Prephytoene diphosphate. 2 Geranylgeranyl diphosphate <=> Diphosphate + Prephytoene diphosphate (R02065, EC 2.5.1.32). Catalysed by 15-cis-phytoene synthase: crtB (HFX_2547).
Prephytoene diphosphate <=> 15-cis-Phytoene. Prephytoene diphosphate <=> Diphosphate + 15-cis-Phytoene (R04218, EC 2.5.1.32). Catalysed by 15-cis-phytoene synthase: crtB.
(5S,6S)-6-Amino-5-hydroxycyclohexa-1,3-diene-1-carboxylate <=> (1R,6S)-6-Amino-5-oxocyclohex-2-ene-1-carboxylate (R09707, EC 5.3.3.17). Catalysed by trans-2,3-dihydro-3-hydroxyanthranilate isomerase: phzC (HFX_0152).
L-Glutamate <=> L-Glutamyl-tRNA(Glu). tRNA(Glu) + L-Glutamate + ATP <=> L-Glutamyl-tRNA(Glu) + Diphosphate + AMP (R05578, EC 6.1.1.17). Catalysed by glutamyl-tRNA synthetase: gltX (HFX_2736).
D-Ribulose 1,5-bisphosphate <=> 2-Phosphoglycolate + 3-Phospho-D-glycerate. D-Ribulose 1,5-bisphosphate + Oxygen <=> 3-Phospho-D-glycerate + 2-Phosphoglycolate (R03140, EC 4.1.1.39). Catalysed by ribulose-bisphosphate carboxylase large chain: rbcL (HFX_0967).
2-Phosphoglycolate <=> Glycolate. 2-Phosphoglycolate + H2O <=> Glycolate + Orthophosphate (R01334, EC 3.1.3.18). Catalysed by phosphoglycolate phosphatase: gph (HFX_1933), gph (HFX_2283), gph (HFX_2317); phosphoglycolate phosphatase: cof (HFX_1597).
Glyoxylate + L-Glutamate <=> 2-Oxoglutarate + Glycine. Glycine + 2-Oxoglutarate <=> Glyoxylate + L-Glutamate (R00372, EC 2.6.1.44). Catalysed by alanine-glyoxylate transaminase / serine-glyoxylate transaminase / serine-pyruvate transaminase: HFX_2689.
Glycine <=> L-Serine. 5,10-Methylenetetrahydrofolate + Glycine + H2O <=> Tetrahydrofolate + L-Serine (R00945, EC 2.1.2.1). Catalysed by glycine hydroxymethyltransferase: glyA (HFX_2854).
L-Serine + Glyoxylate <=> Hydroxypyruvate + Glycine (R00588, EC 2.6.1.45). Catalysed by alanine-glyoxylate transaminase / serine-glyoxylate transaminase / serine-pyruvate transaminase: HFX_2689.
Glycine <=> Ammonia. Glycine + Tetrahydrofolate + NAD+ <=> 5,10-Methylenetetrahydrofolate + Ammonia + CO2 + NADH + H+ (R01221, EC 1.4.1.27). Catalysed by glycine cleavage system P protein (glycine dehydrogenase) subunit 1: gcvP1 (HFX_2408); glycine cleavage system P protein (glycine dehydrogenase) subunit 2: gcvP (HFX_2407); dihydrolipoyl dehydrogenase: pdhD (HFX_2955); glycine cleavage system T protein (aminomethyltransferase): gcvT_2 (HFX_0365), gcvT (HFX_2410); glycine cleavage system H protein: gcvH (HFX_2409).
D-Ribulose 5-phosphate <=> L-3,4-Dihydroxybutan-2-one 4-phosphate. D-Ribulose 5-phosphate <=> L-3,4-Dihydroxybutan-2-one 4-phosphate + Formate (R07281, EC 4.1.99.12). Catalysed by 3,4-dihydroxy 2-butanone 4-phosphate synthase: ribB (HFX_0312).
5-Amino-6-(1-D-ribitylamino)uracil + L-3,4-Dihydroxybutan-2-one 4-phosphate <=> 6,7-Dimethyl-8-(D-ribityl)lumazine. 5-Amino-6-(1-D-ribitylamino)uracil + L-3,4-Dihydroxybutan-2-one 4-phosphate <=> 6,7-Dimethyl-8-(D-ribityl)lumazine + 2 H2O + Orthophosphate (R04457, EC 2.5.1.78). Catalysed by 6,7-dimethyl-8-ribityllumazine synthase: ribH (HFX_0972).
6,7-Dimethyl-8-(D-ribityl)lumazine <=> Riboflavin. 2 6,7-Dimethyl-8-(D-ribityl)lumazine <=> Riboflavin + 5-Amino-6-(1-D-ribitylamino)uracil (R00066, EC 2.5.1.9). Catalysed by riboflavin synthase: ribC (HFX_0377).
FMN <=> FAD. ATP + FMN <=> Diphosphate + FAD (R00161, EC 2.7.7.2). Catalysed by FAD synthetase: tagD (HFX_1013).
D-Mannose 6-phosphate <=> D-Mannose 1-phosphate (R01818, EC 5.4.2.8). Catalysed by phosphomannomutase / phosphoglucomutase: cpsG (HFX_2983).
D-Mannose 1-phosphate <=> GDP-mannose. GTP + D-Mannose 1-phosphate <=> Diphosphate + GDP-mannose (R00885, EC 2.7.7.13). Catalysed by mannose-1-phosphate guanylyltransferase: manC (HFX_0281).
Anthraniloyl-CoA <=> 2-Methylquinolin-4-ol. Anthraniloyl-CoA + 2 Malonyl-CoA <=> 2-Methylquinolin-4-ol + 3 CO2 + 3 CoA (R12049, EC 2.3.1.-). Catalysed by acyl carrier protein: acpP (HFX_6424).
Indoleglycerol phosphate <=> Indole. Indoleglycerol phosphate <=> Indole + D-Glyceraldehyde 3-phosphate (R02340, EC 4.2.1.20). Catalysed by tryptophan synthase alpha chain: trpA; tryptophan synthase beta chain: trpB, trpB_2.
L-Methionine <=> S-Adenosyl-L-methionine. Orthophosphate + Diphosphate + S-Adenosyl-L-methionine <=> ATP + L-Methionine + H2O (R00177, EC 2.5.1.6). Catalysed by S-adenosylmethionine synthetase: HFX_1739.
